halo_metacycmodel_60 (Halo-GEM): glycolate and glyoxylate degradation I
Organism: an organism that the file does not name
4 reactions and 7 genes.

reaction | equation | compartment | EC | gene rule | PMID
glycolate dehydrogenase;glycolate oxidase | an oxidized electron carrier + glycolate => A(H2) + glyoxylate | system | 1.1.99.14 | g1103 or g1104 or g1105 | -
glyoxylate carboligase | 2 glyoxylate + H+ => CO2 + tartronate semialdehyde | system | 4.1.1.47 | g3355 | -
tartronate semialdehyde reductase | (R)-glycerate + NAD+ <=> NADH + H+ + tartronate semialdehyde | system | - | g3357 | -
glycerate 2-kinase | ATP + (R)-glycerate => 2-phospho-D-glycerate + ADP + H+ | system | 2.7.1.165 | g1238 or g3358 | -